# Cardiolipin Biosynthesis CL(22:6(4Z,7Z,10Z,13Z,16Z,19Z)/18:0/22:6(4Z,7Z,10Z,13Z,16Z,19Z)/22:6(4Z,7Z,10Z,13Z,16Z,19Z)) (SMP0072601, PW073617)

Organism: Mus musculus
Category: Metabolic

## Description
Cardiolipin (CL) is an important component of the inner mitochondrial membrane where it constitutes about 20% of the total lipid composition. It is essential for the optimal function of numerous enzymes that are involved in mitochondrial energy metabolism (Wikipedia). Cardiolipin biosynthesis occurs mainly in the mitochondria, but there also exists an alternative synthesis route for CDP-diacylglycerol that takes place in the endoplasmic reticulum. This second route may supplement this pathway. All membrane-localized enzymes are coloured dark green in the image. First, dihydroxyacetone phosphate (or glycerone phosphate) from glycolysis is used by the cytosolic enzyme glycerol-3-phosphate dehydrogenase [NAD(+)] to synthesize sn-glycerol 3-phosphate. Second, the mitochondrial outer membrane enzyme glycerol-3-phosphate acyltransferase esterifies an acyl-group to the sn-1 position of sn-glycerol 3-phosphate to form 1-acyl-sn-glycerol 3-phosphate (lysophosphatidic acid or LPA). Third, the enzyme 1-acyl-sn-glycerol-3-phosphate acyltransferase converts LPA into phosphatidic acid (PA or 1,2-diacyl-sn-glycerol 3-phosphate) by esterifying an acyl-group to the sn-2 position of the glycerol backbone. PA is then transferred to the inner mitochondrial membrane to continue cardiolipin synthesis. Fourth, magnesium-dependent phosphatidate cytidylyltransferase catalyzes the conversion of PA into CDP-diacylglycerol. Fifth, CDP-diacylglycerol--glycerol-3-phosphate 3-phosphatidyltransferase synthesizes phosphatidylglycerophosphate (PGP). Sixth, phosphatidylglycerophosphatase and protein-tyrosine phosphatase dephosphorylates PGP to form phosphatidylglycerol (PG). Last, cardiolipin synthase catalyzes the synthesis of cardiolipin by transferring a phosphatidyl group from a second CDP-diacylglycerol to PG. It requires a divalent metal cation cofactor.

## Proteins
Glycerol-3-phosphate acyltransferase 1, mitochondrial (Gpam, Q61586); Phosphatidylglycerophosphatase and protein-tyrosine phosphatase 1 (Ptpmt1, Q66GT5); CDP-diacylglycerol--glycerol-3-phosphate 3-phosphatidyltransferase, mitochondrial (Pgs1, Q8BHF7); Phosphatidate cytidylyltransferase 2 (Cds2, Q99L43); 1-acyl-sn-glycerol-3-phosphate acyltransferase epsilon (Agpat5, Q9D1E8); Cardiolipin synthase (CMP-forming) (Crls1, Q80ZM8); Glycerol-3-phosphate dehydrogenase [NAD(+)], cytoplasmic (Gpd1, P13707)

## Metabolites
CDP-DG(22:6(4Z,7Z,10Z,13Z,16Z,19Z)/18:0); CDP-DG(22:6(4Z,7Z,10Z,13Z,16Z,19Z)/22:6(4Z,7Z,10Z,13Z,16Z,19Z)); CL(22:6(4Z,7Z,10Z,13Z,16Z,19Z)/18:0/22:6(4Z,7Z,10Z,13Z,16Z,19Z)/22:6(4Z,7Z,10Z,13Z,16Z,19Z)); Coenzyme A; Cytidine monophosphate; Cytidine triphosphate; Dihydroxyacetone phosphate; Docosahexaenoyl-CoA; Glycerol 3-phosphate; Hydrogen Ion; LPA(22:6(4Z,7Z,10Z,13Z,16Z,19Z)/0:0); NAD; NADH; PA(22:6(4Z,7Z,10Z,13Z,16Z,19Z)/18:0); PG(22:6(4Z,7Z,10Z,13Z,16Z,19Z)/18:0); PGP(22:6(4Z,7Z,10Z,13Z,16Z,19Z)/18:0); Phosphate; Pyrophosphate; Stearoyl-CoA; Water

## Steps
1. NADH + Dihydroxyacetone phosphate + Hydrogen Ion => NAD + Glycerol 3-phosphate; enzyme: Glycerol-3-phosphate dehydrogenase [NAD(+)], cytoplasmic (Gpd1)
2. Docosahexaenoyl-CoA + Glycerol 3-phosphate => Coenzyme A + LPA(22:6(4Z,7Z,10Z,13Z,16Z,19Z)/0:0); enzyme: Glycerol-3-phosphate acyltransferase 1, mitochondrial (Gpam)
3. Stearoyl-CoA + LPA(22:6(4Z,7Z,10Z,13Z,16Z,19Z)/0:0) => Coenzyme A + PA(22:6(4Z,7Z,10Z,13Z,16Z,19Z)/18:0); enzyme: 1-acyl-sn-glycerol-3-phosphate acyltransferase epsilon (Agpat5)
4. Transport: PA(22:6(4Z,7Z,10Z,13Z,16Z,19Z)/18:0) [Mitochondrial Outer Membrane] => PA(22:6(4Z,7Z,10Z,13Z,16Z,19Z)/18:0) [Mitochondrial Inner Membrane]
5. Cytidine triphosphate + PA(22:6(4Z,7Z,10Z,13Z,16Z,19Z)/18:0) => Pyrophosphate + CDP-DG(22:6(4Z,7Z,10Z,13Z,16Z,19Z)/18:0); enzyme: Phosphatidate cytidylyltransferase 2 (Cds2); EC 2.7.7.41
6. Glycerol 3-phosphate + CDP-DG(22:6(4Z,7Z,10Z,13Z,16Z,19Z)/18:0) => Cytidine monophosphate + PGP(22:6(4Z,7Z,10Z,13Z,16Z,19Z)/18:0); enzyme: CDP-diacylglycerol--glycerol-3-phosphate 3-phosphatidyltransferase, mitochondrial (Pgs1); EC 2.7.8.5
7. Water + PGP(22:6(4Z,7Z,10Z,13Z,16Z,19Z)/18:0) => PG(22:6(4Z,7Z,10Z,13Z,16Z,19Z)/18:0) + Phosphate; enzyme: Phosphatidylglycerophosphatase and protein-tyrosine phosphatase 1 (Ptpmt1)
8. PG(22:6(4Z,7Z,10Z,13Z,16Z,19Z)/18:0) + CDP-DG(22:6(4Z,7Z,10Z,13Z,16Z,19Z)/22:6(4Z,7Z,10Z,13Z,16Z,19Z)) => Cytidine monophosphate + CL(22:6(4Z,7Z,10Z,13Z,16Z,19Z)/18:0/22:6(4Z,7Z,10Z,13Z,16Z,19Z)/22:6(4Z,7Z,10Z,13Z,16Z,19Z)); enzyme: Cardiolipin synthase (CMP-forming) (Crls1)

## Linked pathways
Glycolysis via Dihydroxyacetone phosphate